Vitamin B6 metabolism in Fusobacterium necrophorum D12
Subsystem of AGORA2 Fusobacterium necrophorum D12, a genome-scale metabolic model of Fusobacterium necrophorum D12, version 2.01. It holds 7 reactions and 5 genes.

- Water + O-Phospho-4-hydroxy-L-threonine → 4-Hydroxy-L-threonine + hydrogenphosphate in the cytosol. 4-Hydroxy-L-threonine synthase (EC 4.2.3.1), encoded by 556263.3.peg.841. MetaNetX MNXR239.
- D-Erythrose 4-phosphate + Water + Nicotinamide adenine dinucleotide ⇌ 4-Phospho-D-erythronate + 2 proton + Nicotinamide adenine dinucleotide - reduced in the cytosol. Erythrose 4-phosphate dehydrogenase (EC 1.2.1.72), encoded by 556263.3.peg.1308. MetaNetX MNXR1822.
- Nicotinamide adenine dinucleotide + O-Phospho-4-hydroxy-L-threonine ⇌ 2-Amino-3-oxo-4-phosphonooxybutyrate + proton + Nicotinamide adenine dinucleotide - reduced in the cytosol. NAD-dependent threonine 4-phosphate dehydrogenase (EC 1.1.1.262), encoded by 556263.3.peg.1314. MetaNetX MNXR85368.
- Glyceraldehyde 3-phosphate + L-glutamine + D-ribulose 5-phosphate(2-) → L-glutamate + 3 Water + proton + hydrogenphosphate + Pyridoxal 5-phosphate in the cytosol. Pyridoxine biosynthesis glutamine amidotransferase (EC 2.4.2.-), encoded by 556263.3.peg.444. MetaNetX MNXR79873.
- ATP + Pyridoxamine → ADP + proton + Pyridoxamine 5-phosphate in the cytosol. Pyridoxamine Kinase (EC 2.7.1.35), encoded by 556263.3.peg.463. Rhea 25107; KEGG R02493; MetaNetX MNXR103357.
- ATP + Pyridoxal → ADP + proton + Pyridoxal 5-phosphate in the cytosol. Pyridoxal Kinase (EC 2.7.1.35), encoded by 556263.3.peg.463. Rhea 10227; KEGG R00174; MetaNetX MNXR103361.
- ATP + Pyridoxine → ADP + proton + Pyridoxine 5-phosphate in the cytosol. Pyridoxine Kinase (EC 2.7.1.35), encoded by 556263.3.peg.463. Rhea 25111; KEGG R01909; MetaNetX MNXR103362.

Genes: 556263.3.peg.841, 556263.3.peg.1308, 556263.3.peg.1314, 556263.3.peg.444, 556263.3.peg.463